A KEGG organism pathway
Organism: Klebsiella ornithinolytica B6 (Prokaryotes > Bacteria > Enterobacteria > Klebsiella)
Genes are placed on KEGG's reference pathway by orthology. The organism may not use every step.

## Genes
- RORB6_15920: hypothetical protein [K07345]
- RORB6_22350: P pilus assembly protein, pilin FimA [K07345]
- RORB6_22370: Fimbrin-like protein fimI precursor [K07345]
- RORB6_23050: type 1 fimbriae major subunit FimA [K07345]
- RORB6_23175: MrkA [K07345]
- RORB6_23190: fimbrial-like protein [K07345]
- RORB6_23195: fimbrial-like protein [K07345]
- RORB6_24265: fimbrial protein [K07345]
- RORB6_24280: Fimbrial protein [K07345]

Name of this pathway: Shigellosis - Klebsiella ornithinolytica B6
KEGG pathway ror05131
Class: Human Diseases > Infectious disease: bacterial
